Alanine, aspartate and glutamate metabolism in Mycoplasmoides pneumoniae M129
Subsystem of 272634.6 (emmamglass/PATHGENN), a genome-scale metabolic model of Mycoplasmoides pneumoniae M129. It holds 3 reactions and 1 gene.
The model file names no subsystems; reactions are grouped by the subsystem or pathway that their identifiers have in BiGG, VMH, KEGG or MetaCyc, so a group may be only a fragment of its pathway.

1. GLUN (rxn30680_c), EC 3.5.1.2, 3.5.1.38, 6.3.5.4
   H2O + L-Glutamine => NH3 + L-Glutamate  (cytosol)
   Genes: haxi:HAALTHF_04080n

2. Asparagine Synthase (Glutamine-Hydrolysing) (rxn32227_c), EC 6.3.5.4
   H2O + ATP + L-Aspartate + L-Glutamine => PPi + AMP + L-Glutamate + 2 H+ + L-Asparagine  (cytosol)

3. L-Aspartate:ammonia ligase (AMP-forming) (rxn00340_c), EC 6.3.1.1, 6.3.5.4
   ATP + NH3 + L-Aspartate => PPi + AMP + 2 H+ + L-Asparagine  (cytosol)